pyruvate fermentation to opines in an organism or community that the file does not name
Subsystem of ATLASmodel_new (apachecolab/GEM-Generation-Pipeline), a genome-scale metabolic model of an organism or community that the file does not name. It holds 4 reactions.
The model file names no subsystems; reactions are grouped by the subsystem or pathway that their identifiers have in BiGG, VMH, KEGG or MetaCyc, so a group may be only a fragment of its pathway.

1. R7184
   H2O + NAD+|NAD|Nicotinamideadenine dinucleotide|DPN|Diphosphopyridinenucleotide|Nadide| + Tauropine <=> NADH|DPNH|Reducednicotinamide adenine dinucleotide| + Pyruvate + H+ + Taurine

2. R7202
   H2O + NAD+|NAD|Nicotinamideadenine dinucleotide|DPN|Diphosphopyridinenucleotide|Nadide| + beta-Alanopine <=> NADH|DPNH|Reducednicotinamide adenine dinucleotide| + Pyruvate + H+ + beta-Alanine

3. R7251
   H2O + NAD+|NAD|Nicotinamideadenine dinucleotide|DPN|Diphosphopyridinenucleotide|Nadide| + Alanopine <=> NADH|DPNH|Reducednicotinamide adenine dinucleotide| + Pyruvate + L-Alanine + H+

4. R7281
   H2O + NAD+|NAD|Nicotinamideadenine dinucleotide|DPN|Diphosphopyridinenucleotide|Nadide| + N-(Carboxymethyl)-D-alanine <=> NADH|DPNH|Reducednicotinamide adenine dinucleotide| + Pyruvate + Glycine + H+